One subsystem of The Consensus Genome-Scale Metabolic Model of Yeast (hongzhonglu/Unified_Yeast_GEMs_Database), a genome-scale metabolic model of Saccharomyces cerevisiae S288C: 335 reactions and 61 genes (part 2 of 3).

reaction | equation | compartment | EC | gene rule | PMID
PC (1-16:0, 2-18:1) diacylglycerol (1-16:0, 2-18:1) acyltransferase, ER membrane | diglyceride (1-16:0, 2-18:1) + phosphatidylcholine (1-16:0, 2-18:1) <-> triglyceride (1-16:0, 2-18:1, 3-18:1) + 1-acylglycerophosphocholine (16:0) | endoplasmic reticulum membrane | 2.3.1.158 | LRO1 [YNR008W] | -
PC (1-16:1, 2-18:1) diacylglycerol (1-16:0, 2-18:1) acyltransferase, ER membrane | diglyceride (1-16:0, 2-18:1) + phosphatidylcholine (1-16:1, 2-18:1) <-> triglyceride (1-16:0, 2-18:1, 3-18:1) + 1-acylglycerophosphocholine (16:1) | endoplasmic reticulum membrane | 2.3.1.158 | LRO1 [YNR008W] | -
PC (1-18:0, 2-18:1) diacylglycerol (1-16:0, 2-18:1) acyltransferase, ER membrane | diglyceride (1-16:0, 2-18:1) + phosphatidylcholine (1-18:0, 2-18:1) <-> triglyceride (1-16:0, 2-18:1, 3-18:1) + 1-acylglycerophosphocholine (18:0) | endoplasmic reticulum membrane | 2.3.1.158 | LRO1 [YNR008W] | -
PC (1-18:0, 2-16:1) diacylglycerol (1-16:1, 2-18:1) acyltransferase, ER membrane | diglyceride (1-16:1, 2-18:1) + phosphatidylcholine (1-18:0, 2-16:1) <-> triglyceride (1-16:1, 2-18:1, 3-16:1) + 1-acylglycerophosphocholine (18:0) | endoplasmic reticulum membrane | 2.3.1.158 | LRO1 [YNR008W] | -
PE (1-16:0, 2-16:1) diacylglycerol (1-16:1, 2-18:1) acyltransferase, ER membrane | diglyceride (1-16:1, 2-18:1) + phosphatidylethanolamine (1-16:0, 2-16:1) <-> triglyceride (1-16:1, 2-18:1, 3-16:1) + 1-acylglycerophosphoethanolamine (16:0) | endoplasmic reticulum membrane | 2.3.1.158 | LRO1 [YNR008W] | -
PE (1-16:1, 2-16:1) diacylglycerol (1-16:1, 2-18:1) acyltransferase, ER membrane | diglyceride (1-16:1, 2-18:1) + phosphatidylethanolamine (1-16:1, 2-16:1) <-> triglyceride (1-16:1, 2-18:1, 3-16:1) + 1-acylglycerophosphoethanolamine (16:1) | endoplasmic reticulum membrane | 2.3.1.158 | LRO1 [YNR008W] | -
PE (1-18:0, 2-16:1) diacylglycerol (1-16:1, 2-18:1) acyltransferase, ER membrane | diglyceride (1-16:1, 2-18:1) + phosphatidylethanolamine (1-18:0, 2-16:1) <-> triglyceride (1-16:1, 2-18:1, 3-16:1) + 1-acylglycerophosphoethanolamine (18:0) | endoplasmic reticulum membrane | 2.3.1.158 | LRO1 [YNR008W] | -
PE (1-18:1, 2-16:1) diacylglycerol (1-16:1, 2-18:1) acyltransferase, ER membrane | diglyceride (1-16:1, 2-18:1) + phosphatidylethanolamine (1-18:1, 2-16:1) <-> triglyceride (1-16:1, 2-18:1, 3-16:1) + 1-acylglycerophosphoethanolamine (18:1) | endoplasmic reticulum membrane | 2.3.1.158 | LRO1 [YNR008W] | -
PC (1-16:0, 2-16:1) diacylglycerol (1-16:1, 2-18:1) acyltransferase, ER membrane | diglyceride (1-16:1, 2-18:1) + phosphatidylcholine (1-16:0, 2-16:1) <-> triglyceride (1-16:1, 2-18:1, 3-16:1) + 1-acylglycerophosphocholine (16:0) | endoplasmic reticulum membrane | 2.3.1.158 | LRO1 [YNR008W] | -
PC (1-16:1, 2-16:1) diacylglycerol (1-16:1, 2-18:1) acyltransferase, ER membrane | diglyceride (1-16:1, 2-18:1) + phosphatidylcholine (1-16:1, 2-16:1) <-> triglyceride (1-16:1, 2-18:1, 3-16:1) + 1-acylglycerophosphocholine (16:1) | endoplasmic reticulum membrane | 2.3.1.158 | LRO1 [YNR008W] | -
PC (1-18:1, 2-16:1) diacylglycerol (1-16:1, 2-18:1) acyltransferase, ER membrane | diglyceride (1-16:1, 2-18:1) + phosphatidylcholine (1-18:1, 2-16:1) <-> triglyceride (1-16:1, 2-18:1, 3-16:1) + 1-acylglycerophosphocholine (18:1) | endoplasmic reticulum membrane | 2.3.1.158 | LRO1 [YNR008W] | -
PC (1-18:1, 2-18:1) diacylglycerol (1-16:1, 2-18:1) acyltransferase, ER membrane | diglyceride (1-16:1, 2-18:1) + phosphatidylcholine (1-18:1, 2-18:1) <-> triglyceride (1-16:1, 2-18:1, 3-18:1) + 1-acylglycerophosphocholine (18:1) | endoplasmic reticulum membrane | 2.3.1.158 | LRO1 [YNR008W] | -
PE (1-16:0, 2-18:1) diacylglycerol (1-16:1, 2-18:1) acyltransferase, ER membrane | diglyceride (1-16:1, 2-18:1) + phosphatidylethanolamine (1-16:0, 2-18:1) <-> triglyceride (1-16:1, 2-18:1, 3-18:1) + 1-acylglycerophosphoethanolamine (16:0) | endoplasmic reticulum membrane | 2.3.1.158 | LRO1 [YNR008W] | -
PE (1-16:1, 2-18:1) diacylglycerol (1-16:1, 2-18:1) acyltransferase, ER membrane | diglyceride (1-16:1, 2-18:1) + phosphatidylethanolamine (1-16:1, 2-18:1) <-> triglyceride (1-16:1, 2-18:1, 3-18:1) + 1-acylglycerophosphoethanolamine (16:1) | endoplasmic reticulum membrane | 2.3.1.158 | LRO1 [YNR008W] | -
PE (1-18:0, 2-18:1) diacylglycerol (1-16:1, 2-18:1) acyltransferase, ER membrane | diglyceride (1-16:1, 2-18:1) + phosphatidylethanolamine (1-18:0, 2-18:1) <-> triglyceride (1-16:1, 2-18:1, 3-18:1) + 1-acylglycerophosphoethanolamine (18:0) | endoplasmic reticulum membrane | 2.3.1.158 | LRO1 [YNR008W] | -
PE (1-18:1, 2-18:1) diacylglycerol (1-16:1, 2-18:1) acyltransferase, ER membrane | diglyceride (1-16:1, 2-18:1) + phosphatidylethanolamine (1-18:1, 2-18:1) <-> triglyceride (1-16:1, 2-18:1, 3-18:1) + 1-acylglycerophosphoethanolamine (18:1) | endoplasmic reticulum membrane | 2.3.1.158 | LRO1 [YNR008W] | -
PC (1-16:0, 2-18:1) diacylglycerol (1-16:1, 2-18:1) acyltransferase, ER membrane | diglyceride (1-16:1, 2-18:1) + phosphatidylcholine (1-16:0, 2-18:1) <-> triglyceride (1-16:1, 2-18:1, 3-18:1) + 1-acylglycerophosphocholine (16:0) | endoplasmic reticulum membrane | 2.3.1.158 | LRO1 [YNR008W] | -
PC (1-16:1, 2-18:1) diacylglycerol (1-16:1, 2-18:1) acyltransferase, ER membrane | diglyceride (1-16:1, 2-18:1) + phosphatidylcholine (1-16:1, 2-18:1) <-> triglyceride (1-16:1, 2-18:1, 3-18:1) + 1-acylglycerophosphocholine (16:1) | endoplasmic reticulum membrane | 2.3.1.158 | LRO1 [YNR008W] | -
PC (1-18:0, 2-18:1) diacylglycerol (1-16:1, 2-18:1) acyltransferase, ER membrane | diglyceride (1-16:1, 2-18:1) + phosphatidylcholine (1-18:0, 2-18:1) <-> triglyceride (1-16:1, 2-18:1, 3-18:1) + 1-acylglycerophosphocholine (18:0) | endoplasmic reticulum membrane | 2.3.1.158 | LRO1 [YNR008W] | -
PC (1-18:0, 2-16:1) diacylglycerol (1-18:0, 2-18:1) acyltransferase, ER membrane | diglyceride (1-18:0, 2-18:1) + phosphatidylcholine (1-18:0, 2-16:1) <-> triglyceride (1-18:0, 2-18:1, 3-16:1) + 1-acylglycerophosphocholine (18:0) | endoplasmic reticulum membrane | 2.3.1.158 | LRO1 [YNR008W] | -
PE (1-16:0, 2-16:1) diacylglycerol (1-18:0, 2-18:1) acyltransferase, ER membrane | diglyceride (1-18:0, 2-18:1) + phosphatidylethanolamine (1-16:0, 2-16:1) <-> triglyceride (1-18:0, 2-18:1, 3-16:1) + 1-acylglycerophosphoethanolamine (16:0) | endoplasmic reticulum membrane | 2.3.1.158 | LRO1 [YNR008W] | -
PE (1-16:1, 2-16:1) diacylglycerol (1-18:0, 2-18:1) acyltransferase, ER membrane | diglyceride (1-18:0, 2-18:1) + phosphatidylethanolamine (1-16:1, 2-16:1) <-> triglyceride (1-18:0, 2-18:1, 3-16:1) + 1-acylglycerophosphoethanolamine (16:1) | endoplasmic reticulum membrane | 2.3.1.158 | LRO1 [YNR008W] | -
PE (1-18:0, 2-16:1) diacylglycerol (1-18:0, 2-18:1) acyltransferase, ER membrane | diglyceride (1-18:0, 2-18:1) + phosphatidylethanolamine (1-18:0, 2-16:1) <-> triglyceride (1-18:0, 2-18:1, 3-16:1) + 1-acylglycerophosphoethanolamine (18:0) | endoplasmic reticulum membrane | 2.3.1.158 | LRO1 [YNR008W] | -
PE (1-18:1, 2-16:1) diacylglycerol (1-18:0, 2-18:1) acyltransferase, ER membrane | diglyceride (1-18:0, 2-18:1) + phosphatidylethanolamine (1-18:1, 2-16:1) <-> triglyceride (1-18:0, 2-18:1, 3-16:1) + 1-acylglycerophosphoethanolamine (18:1) | endoplasmic reticulum membrane | 2.3.1.158 | LRO1 [YNR008W] | -
PC (1-16:0, 2-16:1) diacylglycerol (1-18:0, 2-18:1) acyltransferase, ER membrane | diglyceride (1-18:0, 2-18:1) + phosphatidylcholine (1-16:0, 2-16:1) <-> triglyceride (1-18:0, 2-18:1, 3-16:1) + 1-acylglycerophosphocholine (16:0) | endoplasmic reticulum membrane | 2.3.1.158 | LRO1 [YNR008W] | -
PC (1-16:1, 2-16:1) diacylglycerol (1-18:0, 2-18:1) acyltransferase, ER membrane | diglyceride (1-18:0, 2-18:1) + phosphatidylcholine (1-16:1, 2-16:1) <-> triglyceride (1-18:0, 2-18:1, 3-16:1) + 1-acylglycerophosphocholine (16:1) | endoplasmic reticulum membrane | 2.3.1.158 | LRO1 [YNR008W] | -
PC (1-18:1, 2-16:1) diacylglycerol (1-18:0, 2-18:1) acyltransferase, ER membrane | diglyceride (1-18:0, 2-18:1) + phosphatidylcholine (1-18:1, 2-16:1) <-> triglyceride (1-18:0, 2-18:1, 3-16:1) + 1-acylglycerophosphocholine (18:1) | endoplasmic reticulum membrane | 2.3.1.158 | LRO1 [YNR008W] | -
PC (1-18:1, 2-18:1) diacylglycerol (1-18:0, 2-18:1) acyltransferase, ER membrane | diglyceride (1-18:0, 2-18:1) + phosphatidylcholine (1-18:1, 2-18:1) <-> triglyceride (1-18:0, 2-18:1, 3-18:1) + 1-acylglycerophosphocholine (18:1) | endoplasmic reticulum membrane | 2.3.1.158 | LRO1 [YNR008W] | -
PE (1-16:0, 2-18:1) diacylglycerol (1-18:0, 2-18:1) acyltransferase, ER membrane | diglyceride (1-18:0, 2-18:1) + phosphatidylethanolamine (1-16:0, 2-18:1) <-> triglyceride (1-18:0, 2-18:1, 3-18:1) + 1-acylglycerophosphoethanolamine (16:0) | endoplasmic reticulum membrane | 2.3.1.158 | LRO1 [YNR008W] | -
PE (1-16:1, 2-18:1) diacylglycerol (1-18:0, 2-18:1) acyltransferase, ER membrane | diglyceride (1-18:0, 2-18:1) + phosphatidylethanolamine (1-16:1, 2-18:1) <-> triglyceride (1-18:0, 2-18:1, 3-18:1) + 1-acylglycerophosphoethanolamine (16:1) | endoplasmic reticulum membrane | 2.3.1.158 | LRO1 [YNR008W] | -
PE (1-18:0, 2-18:1) diacylglycerol (1-18:0, 2-18:1) acyltransferase, ER membrane | diglyceride (1-18:0, 2-18:1) + phosphatidylethanolamine (1-18:0, 2-18:1) <-> triglyceride (1-18:0, 2-18:1, 3-18:1) + 1-acylglycerophosphoethanolamine (18:0) | endoplasmic reticulum membrane | 2.3.1.158 | LRO1 [YNR008W] | -
PE (1-18:1, 2-18:1) diacylglycerol (1-18:0, 2-18:1) acyltransferase, ER membrane | diglyceride (1-18:0, 2-18:1) + phosphatidylethanolamine (1-18:1, 2-18:1) <-> triglyceride (1-18:0, 2-18:1, 3-18:1) + 1-acylglycerophosphoethanolamine (18:1) | endoplasmic reticulum membrane | 2.3.1.158 | LRO1 [YNR008W] | -
PC (1-16:0, 2-18:1) diacylglycerol (1-18:0, 2-18:1) acyltransferase, ER membrane | diglyceride (1-18:0, 2-18:1) + phosphatidylcholine (1-16:0, 2-18:1) <-> triglyceride (1-18:0, 2-18:1, 3-18:1) + 1-acylglycerophosphocholine (16:0) | endoplasmic reticulum membrane | 2.3.1.158 | LRO1 [YNR008W] | -
PC (1-16:1, 2-18:1) diacylglycerol (1-18:0, 2-18:1) acyltransferase, ER membrane | diglyceride (1-18:0, 2-18:1) + phosphatidylcholine (1-16:1, 2-18:1) <-> triglyceride (1-18:0, 2-18:1, 3-18:1) + 1-acylglycerophosphocholine (16:1) | endoplasmic reticulum membrane | 2.3.1.158 | LRO1 [YNR008W] | -
PC (1-18:0, 2-18:1) diacylglycerol (1-18:0, 2-18:1) acyltransferase, ER membrane | diglyceride (1-18:0, 2-18:1) + phosphatidylcholine (1-18:0, 2-18:1) <-> triglyceride (1-18:0, 2-18:1, 3-18:1) + 1-acylglycerophosphocholine (18:0) | endoplasmic reticulum membrane | 2.3.1.158 | LRO1 [YNR008W] | -
PC (1-18:0, 2-16:1) diacylglycerol (1-18:1, 2-18:1) acyltransferase, ER membrane | diglyceride (1-18:1, 2-18:1) + phosphatidylcholine (1-18:0, 2-16:1) <-> triglyceride (1-18:1, 2-18:1, 3-16:1) + 1-acylglycerophosphocholine (18:0) | endoplasmic reticulum membrane | 2.3.1.158 | LRO1 [YNR008W] | -
PE (1-16:0, 2-16:1) diacylglycerol (1-18:1, 2-18:1) acyltransferase, ER membrane | diglyceride (1-18:1, 2-18:1) + phosphatidylethanolamine (1-16:0, 2-16:1) <-> triglyceride (1-18:1, 2-18:1, 3-16:1) + 1-acylglycerophosphoethanolamine (16:0) | endoplasmic reticulum membrane | 2.3.1.158 | LRO1 [YNR008W] | -
PE (1-16:1, 2-16:1) diacylglycerol (1-18:1, 2-18:1) acyltransferase, ER membrane | diglyceride (1-18:1, 2-18:1) + phosphatidylethanolamine (1-16:1, 2-16:1) <-> triglyceride (1-18:1, 2-18:1, 3-16:1) + 1-acylglycerophosphoethanolamine (16:1) | endoplasmic reticulum membrane | 2.3.1.158 | LRO1 [YNR008W] | -
PE (1-18:0, 2-16:1) diacylglycerol (1-18:1, 2-18:1) acyltransferase, ER membrane | diglyceride (1-18:1, 2-18:1) + phosphatidylethanolamine (1-18:0, 2-16:1) <-> triglyceride (1-18:1, 2-18:1, 3-16:1) + 1-acylglycerophosphoethanolamine (18:0) | endoplasmic reticulum membrane | 2.3.1.158 | LRO1 [YNR008W] | -
PE (1-18:1, 2-16:1) diacylglycerol (1-18:1, 2-18:1) acyltransferase, ER membrane | diglyceride (1-18:1, 2-18:1) + phosphatidylethanolamine (1-18:1, 2-16:1) <-> triglyceride (1-18:1, 2-18:1, 3-16:1) + 1-acylglycerophosphoethanolamine (18:1) | endoplasmic reticulum membrane | 2.3.1.158 | LRO1 [YNR008W] | -
PC (1-16:0, 2-16:1) diacylglycerol (1-18:1, 2-18:1) acyltransferase, ER membrane | diglyceride (1-18:1, 2-18:1) + phosphatidylcholine (1-16:0, 2-16:1) <-> triglyceride (1-18:1, 2-18:1, 3-16:1) + 1-acylglycerophosphocholine (16:0) | endoplasmic reticulum membrane | 2.3.1.158 | LRO1 [YNR008W] | -
PC (1-16:1, 2-16:1) diacylglycerol (1-18:1, 2-18:1) acyltransferase, ER membrane | diglyceride (1-18:1, 2-18:1) + phosphatidylcholine (1-16:1, 2-16:1) <-> triglyceride (1-18:1, 2-18:1, 3-16:1) + 1-acylglycerophosphocholine (16:1) | endoplasmic reticulum membrane | 2.3.1.158 | LRO1 [YNR008W] | -
PC (1-18:1, 2-16:1) diacylglycerol (1-18:1, 2-18:1) acyltransferase, ER membrane | diglyceride (1-18:1, 2-18:1) + phosphatidylcholine (1-18:1, 2-16:1) <-> triglyceride (1-18:1, 2-18:1, 3-16:1) + 1-acylglycerophosphocholine (18:1) | endoplasmic reticulum membrane | 2.3.1.158 | LRO1 [YNR008W] | -
PC (1-18:1, 2-18:1) diacylglycerol (1-18:1, 2-18:1) acyltransferase, ER membrane | diglyceride (1-18:1, 2-18:1) + phosphatidylcholine (1-18:1, 2-18:1) <-> triglyceride (1-18:1, 2-18:1, 3-18:1) + 1-acylglycerophosphocholine (18:1) | endoplasmic reticulum membrane | 2.3.1.158 | LRO1 [YNR008W] | -
PE (1-16:0, 2-18:1) diacylglycerol (1-18:1, 2-18:1) acyltransferase, ER membrane | diglyceride (1-18:1, 2-18:1) + phosphatidylethanolamine (1-16:0, 2-18:1) <-> triglyceride (1-18:1, 2-18:1, 3-18:1) + 1-acylglycerophosphoethanolamine (16:0) | endoplasmic reticulum membrane | 2.3.1.158 | LRO1 [YNR008W] | -
PE (1-16:1, 2-18:1) diacylglycerol (1-18:1, 2-18:1) acyltransferase, ER membrane | diglyceride (1-18:1, 2-18:1) + phosphatidylethanolamine (1-16:1, 2-18:1) <-> triglyceride (1-18:1, 2-18:1, 3-18:1) + 1-acylglycerophosphoethanolamine (16:1) | endoplasmic reticulum membrane | 2.3.1.158 | LRO1 [YNR008W] | -
PE (1-18:0, 2-18:1) diacylglycerol (1-18:1, 2-18:1) acyltransferase, ER membrane | diglyceride (1-18:1, 2-18:1) + phosphatidylethanolamine (1-18:0, 2-18:1) <-> triglyceride (1-18:1, 2-18:1, 3-18:1) + 1-acylglycerophosphoethanolamine (18:0) | endoplasmic reticulum membrane | 2.3.1.158 | LRO1 [YNR008W] | -
PE (1-18:1, 2-18:1) diacylglycerol (1-18:1, 2-18:1) acyltransferase, ER membrane | diglyceride (1-18:1, 2-18:1) + phosphatidylethanolamine (1-18:1, 2-18:1) <-> triglyceride (1-18:1, 2-18:1, 3-18:1) + 1-acylglycerophosphoethanolamine (18:1) | endoplasmic reticulum membrane | 2.3.1.158 | LRO1 [YNR008W] | -
PC (1-16:0, 2-18:1) diacylglycerol (1-18:1, 2-18:1) acyltransferase, ER membrane | diglyceride (1-18:1, 2-18:1) + phosphatidylcholine (1-16:0, 2-18:1) <-> triglyceride (1-18:1, 2-18:1, 3-18:1) + 1-acylglycerophosphocholine (16:0) | endoplasmic reticulum membrane | 2.3.1.158 | LRO1 [YNR008W] | -
PC (1-16:1, 2-18:1) diacylglycerol (1-18:1, 2-18:1) acyltransferase, ER membrane | diglyceride (1-18:1, 2-18:1) + phosphatidylcholine (1-16:1, 2-18:1) <-> triglyceride (1-18:1, 2-18:1, 3-18:1) + 1-acylglycerophosphocholine (16:1) | endoplasmic reticulum membrane | 2.3.1.158 | LRO1 [YNR008W] | -
PC (1-18:0, 2-18:1) diacylglycerol (1-18:1, 2-18:1) acyltransferase, ER membrane | diglyceride (1-18:1, 2-18:1) + phosphatidylcholine (1-18:0, 2-18:1) <-> triglyceride (1-18:1, 2-18:1, 3-18:1) + 1-acylglycerophosphocholine (18:0) | endoplasmic reticulum membrane | 2.3.1.158 | LRO1 [YNR008W] | -
diacylglycerol acyltransferase (1-16:0, 2-16:1, 3-18:0), ER membrane | stearoyl-CoA + diglyceride (1-16:0, 2-16:1) -> CoA + triglyceride (1-16:0, 2-16:1, 3-18:0) | endoplasmic reticulum membrane | 2.3.1.20, 2.3.1.22, 2.3.1.26 | ARE2 [YNR019W] or DGA1 [YOR245C] | -
diacylglycerol acyltransferase (1-16:0, 2-16:1, 3-18:1), ER membrane | oleoyl-CoA + diglyceride (1-16:0, 2-16:1) -> CoA + triglyceride (1-16:0, 2-16:1, 3-18:1) | endoplasmic reticulum membrane | 2.3.1.20, 2.3.1.22, 2.3.1.26 | ARE2 [YNR019W] or DGA1 [YOR245C] | -
1-acyl-sn-glycerol-3-phosphate acyltransferase (1-16:0, 2-18:1), ER membrane | oleoyl-CoA + 1-acyl-sn-glycerol 3-phosphate (16:0) -> CoA + phosphatidate (1-16:0, 2-18:1) | endoplasmic reticulum membrane | 2.3.1.23, 2.3.1.51 | SLC1 [YDL052C] or ALE1 [YOR175C] | -
PA phosphatase (1-16:0, 2-18:1), ER membrane | H2O + phosphatidate (1-16:0, 2-18:1) -> phosphate + diglyceride (1-16:0, 2-18:1) | endoplasmic reticulum membrane | 3.1.3.4 | PAH1 [YMR165C] | -
diacylglycerol acyltransferase (1-16:0, 2-18:1, 3-16:0), ER membrane | palmitoyl-CoA + diglyceride (1-16:0, 2-18:1) -> CoA + triglyceride (1-16:0, 2-18:1, 3-16:0) | endoplasmic reticulum membrane | 2.3.1.20, 2.3.1.22, 2.3.1.26 | ARE2 [YNR019W] or DGA1 [YOR245C] | -
diacylglycerol acyltransferase (1-16:0, 2-18:1, 3-16:1), ER membrane | palmitoleoyl-CoA(4-) + diglyceride (1-16:0, 2-18:1) -> CoA + triglyceride (1-16:0, 2-18:1, 3-16:1) | endoplasmic reticulum membrane | 2.3.1.20, 2.3.1.22, 2.3.1.26 | ARE2 [YNR019W] or DGA1 [YOR245C] | -
diacylglycerol acyltransferase (1-16:0, 2-18:1, 3-18:0), ER membrane | stearoyl-CoA + diglyceride (1-16:0, 2-18:1) -> CoA + triglyceride (1-16:0, 2-18:1, 3-18:0) | endoplasmic reticulum membrane | 2.3.1.20, 2.3.1.22, 2.3.1.26 | ARE2 [YNR019W] or DGA1 [YOR245C] | -
diacylglycerol acyltransferase (1-16:0, 2-18:1, 3-18:1), ER membrane | oleoyl-CoA + diglyceride (1-16:0, 2-18:1) -> CoA + triglyceride (1-16:0, 2-18:1, 3-18:1) | endoplasmic reticulum membrane | 2.3.1.20, 2.3.1.22, 2.3.1.26 | ARE2 [YNR019W] or DGA1 [YOR245C] | -
glycerol-3-phosphate acyltransferase (16:1), ER membrane | palmitoleoyl-CoA(4-) + glycerol 3-phosphate -> CoA + 1-acyl-sn-glycerol 3-phosphate (16:1) | endoplasmic reticulum membrane | 2.3.1.15, 2.3.1.42 | SCT1 [YBL011W] | -
1-acyl-sn-glycerol-3-phosphate acyltransferase (1-16:1, 2-16:1), ER membrane | palmitoleoyl-CoA(4-) + 1-acyl-sn-glycerol 3-phosphate (16:1) -> CoA + phosphatidate (1-16:1, 2-16:1) | endoplasmic reticulum membrane | 2.3.1.23, 2.3.1.51 | ALE1 [YOR175C] | -
PA phosphatase (1-16:1, 2-16:1), ER membrane | H2O + phosphatidate (1-16:1, 2-16:1) -> phosphate + diglyceride (1-16:1, 2-16:1) | endoplasmic reticulum membrane | 3.1.3.4 | PAH1 [YMR165C] | -
diacylglycerol acyltransferase (1-16:1, 2-16:1, 3-16:0), ER membrane | palmitoyl-CoA + diglyceride (1-16:1, 2-16:1) -> CoA + triglyceride (1-16:1, 2-16:1, 3-16:0) | endoplasmic reticulum membrane | 2.3.1.20, 2.3.1.22, 2.3.1.26 | ARE2 [YNR019W] or DGA1 [YOR245C] | -
diacylglycerol acyltransferase (1-16:1, 2-16:1, 3-16:1), ER membrane | palmitoleoyl-CoA(4-) + diglyceride (1-16:1, 2-16:1) -> CoA + triglyceride (1-16:1, 2-16:1, 3-16:1) | endoplasmic reticulum membrane | 2.3.1.20, 2.3.1.22, 2.3.1.26 | ARE2 [YNR019W] or DGA1 [YOR245C] | -
diacylglycerol acyltransferase (1-16:1, 2-16:1, 3-18:0), ER membrane | stearoyl-CoA + diglyceride (1-16:1, 2-16:1) -> CoA + triglyceride (1-16:1, 2-16:1, 3-18:0) | endoplasmic reticulum membrane | 2.3.1.20, 2.3.1.22, 2.3.1.26 | ARE2 [YNR019W] or DGA1 [YOR245C] | -
diacylglycerol acyltransferase (1-16:1, 2-16:1, 3-18:1), ER membrane | oleoyl-CoA + diglyceride (1-16:1, 2-16:1) -> CoA + triglyceride (1-16:1, 2-16:1, 3-18:1) | endoplasmic reticulum membrane | 2.3.1.20, 2.3.1.22, 2.3.1.26 | ARE2 [YNR019W] or DGA1 [YOR245C] | -
1-acyl-sn-glycerol-3-phosphate acyltransferase (1-16:1, 2-18:1), ER membrane | oleoyl-CoA + 1-acyl-sn-glycerol 3-phosphate (16:1) -> CoA + phosphatidate (1-16:1, 2-18:1) | endoplasmic reticulum membrane | 2.3.1.23, 2.3.1.51 | SLC1 [YDL052C] or ALE1 [YOR175C] | -
PA phosphatase (1-16:1, 2-18:1), ER membrane | H2O + phosphatidate (1-16:1, 2-18:1) -> phosphate + diglyceride (1-16:1, 2-18:1) | endoplasmic reticulum membrane | 3.1.3.4 | PAH1 [YMR165C] | -
diacylglycerol acyltransferase (1-16:1, 2-18:1, 3-16:0), ER membrane | palmitoyl-CoA + diglyceride (1-16:1, 2-18:1) -> CoA + triglyceride (1-16:1, 2-18:1, 3-16:0) | endoplasmic reticulum membrane | 2.3.1.20, 2.3.1.22, 2.3.1.26 | ARE2 [YNR019W] or DGA1 [YOR245C] | -
diacylglycerol acyltransferase (1-16:1, 2-18:1, 3-16:1), ER membrane | palmitoleoyl-CoA(4-) + diglyceride (1-16:1, 2-18:1) -> CoA + triglyceride (1-16:1, 2-18:1, 3-16:1) | endoplasmic reticulum membrane | 2.3.1.20, 2.3.1.22, 2.3.1.26 | ARE2 [YNR019W] or DGA1 [YOR245C] | -
diacylglycerol acyltransferase (1-16:1, 2-18:1, 3-18:0), ER membrane | stearoyl-CoA + diglyceride (1-16:1, 2-18:1) -> CoA + triglyceride (1-16:1, 2-18:1, 3-18:0) | endoplasmic reticulum membrane | 2.3.1.20, 2.3.1.22, 2.3.1.26 | ARE2 [YNR019W] or DGA1 [YOR245C] | -
diacylglycerol acyltransferase (1-16:1, 2-18:1, 3-18:1), ER membrane | oleoyl-CoA + diglyceride (1-16:1, 2-18:1) -> CoA + triglyceride (1-16:1, 2-18:1, 3-18:1) | endoplasmic reticulum membrane | 2.3.1.20, 2.3.1.22, 2.3.1.26 | ARE2 [YNR019W] or DGA1 [YOR245C] | -
glycerol-3-phosphate acyltransferase (18:0), ER membrane | stearoyl-CoA + glycerol 3-phosphate -> CoA + 1-acyl-sn-glycerol 3-phosphate (18:0) | endoplasmic reticulum membrane | 2.3.1.15, 2.3.1.42 | SCT1 [YBL011W] | -
1-acyl-sn-glycerol-3-phosphate acyltransferase (1-18:0, 2-16:1), ER membrane | palmitoleoyl-CoA(4-) + 1-acyl-sn-glycerol 3-phosphate (18:0) -> CoA + phosphatidate (1-18:0, 2-16:1) | endoplasmic reticulum membrane | 2.3.1.23, 2.3.1.51 | ALE1 [YOR175C] | -
PA phosphatase (1-18:0, 2-16:1), ER membrane | H2O + phosphatidate (1-18:0, 2-16:1) -> phosphate + diglyceride (1-18:0, 2-16:1) | endoplasmic reticulum membrane | 3.1.3.4 | PAH1 [YMR165C] | -
diacylglycerol acyltransferase (1-18:0, 2-16:1, 3-16:0), ER membrane | palmitoyl-CoA + diglyceride (1-18:0, 2-16:1) -> CoA + triglyceride (1-18:0, 2-16:1, 3-16:0) | endoplasmic reticulum membrane | 2.3.1.20, 2.3.1.22, 2.3.1.26 | ARE2 [YNR019W] or DGA1 [YOR245C] | -
diacylglycerol acyltransferase (1-18:0, 2-16:1, 3-16:1), ER membrane | palmitoleoyl-CoA(4-) + diglyceride (1-18:0, 2-16:1) -> CoA + triglyceride (1-18:0, 2-16:1, 3-16:1) | endoplasmic reticulum membrane | 2.3.1.20, 2.3.1.22, 2.3.1.26 | ARE2 [YNR019W] or DGA1 [YOR245C] | -
diacylglycerol acyltransferase (1-18:0, 2-16:1, 3-18:0), ER membrane | stearoyl-CoA + diglyceride (1-18:0, 2-16:1) -> CoA + triglyceride (1-18:0, 2-16:1, 3-18:0) | endoplasmic reticulum membrane | 2.3.1.20, 2.3.1.22, 2.3.1.26 | ARE2 [YNR019W] or DGA1 [YOR245C] | -
diacylglycerol acyltransferase (1-18:0, 2-16:1, 3-18:1), ER membrane | oleoyl-CoA + diglyceride (1-18:0, 2-16:1) -> CoA + triglyceride (1-18:0, 2-16:1, 3-18:1) | endoplasmic reticulum membrane | 2.3.1.20, 2.3.1.22, 2.3.1.26 | ARE2 [YNR019W] or DGA1 [YOR245C] | -
1-acyl-sn-glycerol-3-phosphate acyltransferase (1-18:0, 2-18:1), ER membrane | oleoyl-CoA + 1-acyl-sn-glycerol 3-phosphate (18:0) -> CoA + phosphatidate (1-18:0, 2-18:1) | endoplasmic reticulum membrane | 2.3.1.23, 2.3.1.51 | SLC1 [YDL052C] or ALE1 [YOR175C] | -
PA phosphatase (1-18:0, 2-18:1), ER membrane | H2O + phosphatidate (1-18:0, 2-18:1) -> phosphate + diglyceride (1-18:0, 2-18:1) | endoplasmic reticulum membrane | 3.1.3.4 | PAH1 [YMR165C] | -
diacylglycerol acyltransferase (1-18:0, 2-18:1, 3-16:0), ER membrane | palmitoyl-CoA + diglyceride (1-18:0, 2-18:1) -> CoA + triglyceride (1-18:0, 2-18:1, 3-16:0) | endoplasmic reticulum membrane | 2.3.1.20, 2.3.1.22, 2.3.1.26 | ARE2 [YNR019W] or DGA1 [YOR245C] | -
diacylglycerol acyltransferase (1-18:0, 2-18:1, 3-16:1), ER membrane | palmitoleoyl-CoA(4-) + diglyceride (1-18:0, 2-18:1) -> CoA + triglyceride (1-18:0, 2-18:1, 3-16:1) | endoplasmic reticulum membrane | 2.3.1.20, 2.3.1.22, 2.3.1.26 | ARE2 [YNR019W] or DGA1 [YOR245C] | -
diacylglycerol acyltransferase (1-18:0, 2-18:1, 3-18:0), ER membrane | stearoyl-CoA + diglyceride (1-18:0, 2-18:1) -> CoA + triglyceride (1-18:0, 2-18:1, 3-18:0) | endoplasmic reticulum membrane | 2.3.1.20, 2.3.1.22, 2.3.1.26 | ARE2 [YNR019W] or DGA1 [YOR245C] | -
diacylglycerol acyltransferase (1-18:0, 2-18:1, 3-18:1), ER membrane | oleoyl-CoA + diglyceride (1-18:0, 2-18:1) -> CoA + triglyceride (1-18:0, 2-18:1, 3-18:1) | endoplasmic reticulum membrane | 2.3.1.20, 2.3.1.22, 2.3.1.26 | ARE2 [YNR019W] or DGA1 [YOR245C] | -
glycerol-3-phosphate acyltransferase (18:1), ER membrane | oleoyl-CoA + glycerol 3-phosphate -> CoA + 1-acyl-sn-glycerol 3-phosphate (18:1) | endoplasmic reticulum membrane | 2.3.1.15, 2.3.1.42 | SCT1 [YBL011W] | -
1-acyl-sn-glycerol-3-phosphate acyltransferase (1-18:1, 2-16:1), ER membrane | palmitoleoyl-CoA(4-) + 1-acyl-sn-glycerol 3-phosphate (18:1) -> CoA + phosphatidate (1-18:1, 2-16:1) | endoplasmic reticulum membrane | 2.3.1.23, 2.3.1.51 | ALE1 [YOR175C] | -
PA phosphatase (1-18:1, 2-16:1), ER membrane | H2O + phosphatidate (1-18:1, 2-16:1) -> phosphate + diglyceride (1-18:1, 2-16:1) | endoplasmic reticulum membrane | 3.1.3.4 | PAH1 [YMR165C] | -
diacylglycerol acyltransferase (1-18:1, 2-16:1, 3-16:0), ER membrane | palmitoyl-CoA + diglyceride (1-18:1, 2-16:1) -> CoA + triglyceride (1-18:1, 2-16:1, 3-16:0) | endoplasmic reticulum membrane | 2.3.1.20, 2.3.1.22, 2.3.1.26 | ARE2 [YNR019W] or DGA1 [YOR245C] | -
diacylglycerol acyltransferase (1-18:1, 2-16:1, 3-16:1), ER membrane | palmitoleoyl-CoA(4-) + diglyceride (1-18:1, 2-16:1) -> CoA + triglyceride (1-18:1, 2-16:1, 3-16:1) | endoplasmic reticulum membrane | 2.3.1.20, 2.3.1.22, 2.3.1.26 | ARE2 [YNR019W] or DGA1 [YOR245C] | -
diacylglycerol acyltransferase (1-18:1, 2-16:1, 3-18:0), ER membrane | stearoyl-CoA + diglyceride (1-18:1, 2-16:1) -> CoA + triglyceride (1-18:1, 2-16:1, 3-18:0) | endoplasmic reticulum membrane | 2.3.1.20, 2.3.1.22, 2.3.1.26 | ARE2 [YNR019W] or DGA1 [YOR245C] | -
diacylglycerol acyltransferase (1-18:1, 2-16:1, 3-18:1), ER membrane | oleoyl-CoA + diglyceride (1-18:1, 2-16:1) -> CoA + triglyceride (1-18:1, 2-16:1, 3-18:1) | endoplasmic reticulum membrane | 2.3.1.20, 2.3.1.22, 2.3.1.26 | ARE2 [YNR019W] or DGA1 [YOR245C] | -
1-acyl-sn-glycerol-3-phosphate acyltransferase (1-18:1, 2-18:1), ER membrane | oleoyl-CoA + 1-acyl-sn-glycerol 3-phosphate (18:1) -> CoA + phosphatidate (1-18:1, 2-18:1) | endoplasmic reticulum membrane | 2.3.1.23, 2.3.1.51 | SLC1 [YDL052C] or ALE1 [YOR175C] | -
PA phosphatase (1-18:1, 2-18:1), ER membrane | H2O + phosphatidate (1-18:1, 2-18:1) -> phosphate + diglyceride (1-18:1, 2-18:1) | endoplasmic reticulum membrane | 3.1.3.4 | PAH1 [YMR165C] | -
diacylglycerol acyltransferase (1-18:1, 2-18:1, 3-16:0), ER membrane | palmitoyl-CoA + diglyceride (1-18:1, 2-18:1) -> CoA + triglyceride (1-18:1, 2-18:1, 3-16:0) | endoplasmic reticulum membrane | 2.3.1.20, 2.3.1.22, 2.3.1.26 | ARE2 [YNR019W] or DGA1 [YOR245C] | -
diacylglycerol acyltransferase (1-18:1, 2-18:1, 3-16:1), ER membrane | palmitoleoyl-CoA(4-) + diglyceride (1-18:1, 2-18:1) -> CoA + triglyceride (1-18:1, 2-18:1, 3-16:1) | endoplasmic reticulum membrane | 2.3.1.20, 2.3.1.22, 2.3.1.26 | ARE2 [YNR019W] or DGA1 [YOR245C] | -
diacylglycerol acyltransferase (1-18:1, 2-18:1, 3-18:0), ER membrane | stearoyl-CoA + diglyceride (1-18:1, 2-18:1) -> CoA + triglyceride (1-18:1, 2-18:1, 3-18:0) | endoplasmic reticulum membrane | 2.3.1.20, 2.3.1.22, 2.3.1.26 | ARE2 [YNR019W] or DGA1 [YOR245C] | -
diacylglycerol acyltransferase (1-18:1, 2-18:1, 3-18:1), ER membrane | oleoyl-CoA + diglyceride (1-18:1, 2-18:1) -> CoA + triglyceride (1-18:1, 2-18:1, 3-18:1) | endoplasmic reticulum membrane | 2.3.1.20, 2.3.1.22, 2.3.1.26 | ARE2 [YNR019W] or DGA1 [YOR245C] | -
dihydroxyacetone phosphate acyltransferase (16:0), ER membrane | palmitoyl-CoA + dihydroxyacetone phosphate -> CoA + acylglycerone phosphate (16:0) | endoplasmic reticulum membrane | 2.3.1.15, 2.3.1.42 | SCT1 [YBL011W] | -
dihydroxyacetone phosphate acyltransferase (16:1), ER membrane | palmitoleoyl-CoA(4-) + dihydroxyacetone phosphate -> CoA + acylglycerone phosphate (16:1) | endoplasmic reticulum membrane | 2.3.1.15, 2.3.1.42 | SCT1 [YBL011W] | -
dihydroxyacetone phosphate acyltransferase (18:0), ER membrane | stearoyl-CoA + dihydroxyacetone phosphate -> CoA + acylglycerone phosphate (18:0) | endoplasmic reticulum membrane | 2.3.1.15, 2.3.1.42 | SCT1 [YBL011W] | -
dihydroxyacetone phosphate acyltransferase (18:1), ER membrane | oleoyl-CoA + dihydroxyacetone phosphate -> CoA + acylglycerone phosphate (18:1) | endoplasmic reticulum membrane | 2.3.1.15, 2.3.1.42 | SCT1 [YBL011W] | -
glycerol-3-phosphate acyltransferase (16:0), lipid particle | glycerol 3-phosphate + palmitoyl-CoA -> CoA + 1-acyl-sn-glycerol 3-phosphate (16:0) | lipid particle | 2.3.1.15, 2.3.1.42 | SCT1 [YBL011W] | -
1-acyl-sn-glycerol-3-phosphate acyltransferase (1-16:0, 2-18:1), lipid particle | oleoyl-CoA + 1-acyl-sn-glycerol 3-phosphate (16:0) -> CoA + phosphatidate (1-16:0, 2-18:1) | lipid particle | 2.3.1.51, 3.1.1.3 | SLC1 [YDL052C] or TGL4 [YKR089C] | -

Subsystem: Glycerolipid metabolism